Core_model_1_0_0_alpha (Subasree514/Flux_Simulations): glycolysisI, gluconeogenesis, glycolysisIV(plantcytosol), formaldehydeassimilationIII(dihydroxyacetonecycle), Calvin-Benson-Basshamcycle
Organism: an organism or community that the file does not name
4 reactions.

- FRUCTOSE-16-DIPHOSPHATE <=> DIHYDROXY-ACETONE-PHOSPHATE + Glyceraldehyde3-phosphate in the cytoplasm. F16ALDOLASE-RXN:Fructose-bisphosphate aldolase (EC 4.1.2.13), no gene assigned.
- FRUCTOSE-16-DIPHOSPHATE <=> Glyceraldehyde3-phosphate + DIHYDROXY-ACETONE-PHOSPHATE in the plastid. F16ALDOLASE-RXN:Fructose-bisphosphate aldolase (EC 4.1.2.13), no gene assigned.
- 3-Phosphoglycerate + ATP <=> ADP + 1,3-Bisphospho-D-glycerate in the cytoplasm. PHOSGLYPHOS-RXN:Phosphoglycerate kinase (EC 2.7.2.3), no gene assigned.
- ATP + 3-Phosphoglycerate <=> 1,3-Bisphospho-D-glycerate + ADP in the plastid. PHOSGLYPHOS-RXN:Phosphoglycerate kinase (EC 2.7.2.3), no gene assigned.